tarmod (hongzhonglu/AlphaGEM): N-glycan biosynthesis
Organism: Saccharomyces cerevisiae S288C
26 reactions and 20 genes.

1. alpha 1,2-mannosyltransferase (r_0192), EC 2.4.1.-
   beta-D-mannosyldiacetylchitobiosyldiphosphodolichol + GDP-alpha-D-mannose + H+ -> alpha-D-mannosyl-beta-D-mannosyldiacetylchitobiosyldiphosphodolichol + GDP  (Golgi apparatus)
   Genes: unknown gene
   Evidence: PMID 14752117, 21623372, 8631921, 9020857
   Note: model.S(604,171) curated (PR #222)

2. beta-1,4 mannosyltransferase (r_0228), EC 2.4.1.142
   GDP-alpha-D-mannose + N,N'-diacetylchitobiosyldiphosphodolichol -> beta-D-mannosyldiacetylchitobiosyldiphosphodolichol + GDP + H+  (cytosol)
   Genes: Q59Q79
   Evidence: PMID 6368538
   Note: model.S(601,205) curated (PR #222)

3. dolichol kinase (r_0360), EC 2.7.1.108
   CTP + dolichol + H+ -> CDP + dolichyl phosphate  (cytosol)
   Genes: A0A1D8PJH3
   Note: model.S(601,317) curated (PR #222)

4. dolichyl-phosphate D-mannosyltransferase (r_0361), EC 2.4.1.83
   dolichyl phosphate [cytosol] + GDP-alpha-D-mannose [cytosol] -> dolichyl D-mannosyl phosphate [er] + GDP [cytosol] + H+ [cytosol]
   Genes: A0A1D8PEA2
   Note: model.S(601,318) curated (PR #222)

5. dolichyl-phosphate-mannose--protein mannosyltransferase (r_0362), EC 2.4.1.109
   dolichyl D-mannosyl phosphate -> dolichyl phosphate + mannan  (er)
   Genes: unknown gene
   Note: model.S(602,319) curated (PR #222)

6. UDP-N-acetyl-D-glucosamine:dolichyl-phosphate N-acetyl-D-glucosamine phosphotransferase (r_4170), EC 2.7.8.15
   dolichyl phosphate + UDP-N-acetyl-alpha-D-glucosamine <-> N-Acetyl-D-glucosaminyldiphosphodolichol + UMP  (er)
   Genes: A0A1D8PI58
   Note: added after new annotation (PR #142)

7. UDP-N-acetylglucosamine transferase subunit ALG14 (Asparagine-linked glycosylation protein 14) (r_4159), EC 2.4.1.141
   UDP-N-acetyl-alpha-D-glucosamine + N-Acetyl-D-glucosaminyldiphosphodolichol <-> H+ + UDP + N,N'-Chitobiosyldiphosphodolichol  (er)
   Genes: Q5A5N6 and Q5ABE5
   Note: added after new annotation (PR #142)

8. Dolichyl-diphosphate phosphohydrolase (r_4250), EC 3.6.1.43
   H+ + H2O + Dolichyl diphosphate <-> dolichyl phosphate + phosphate  (er)
   Genes: Q59VX6
   Note: added after new annotation (PR #142) | model.S(602,3615) curated (PR #222)

9. dolichyl beta-D-glucosyl phosphate:D-Glc-alpha-(1->3)-D-Glc-alpha-(1->3)-D-Man-alpha-(1->2)-D-Man-alpha-(1->2)-D-Man-alpha-(1->3)-[D-Man-alpha-(1->2)-D-Man-alpha-(1->3)-[D-Man-alpha-(1->2)-D-Man-alpha-(1->6)]-D-Man-alpha-(1->6)]-D-Man-beta-(1->4)-D-GlcNAc-beta-(1->4)-D-GlcNAc-diphosphodolichol alpha-1,2-glucosyltransferase (r_4253), EC 2.4.1.256
   H+ + Dolichyl beta-D-glucosyl phosphate + G10599 <-> dolichyl phosphate + G00008  (er)
   Genes: Q59YV2
   Note: added after new annotation (PR #142) | model.S(602,3618) curated (PR #222)

10. Alpha-1,2-mannosyltransferase ALG9 (EC 2.4.1.259) (EC 2.4.1.261) (Asparagine-linked glycosylation protein 9) (Dol-P-Man:Man(6)GlcNAc(2)-PP-Dol alpha-1,2-mannosyltransferase) (Dol-P-Man:Man(8)GlcNAc(2)-PP-Dol alpha-1,2-mannosyltransferase) (r_4313)
   dolichyl D-mannosyl phosphate + G10595 <-> dolichyl phosphate + G10596  (er)
   Genes: A0A1D8PE04
   Note: added after new annotation (PR #142) | model.S(602,3674) curated (PR #222)

11. Alpha-1,2-mannosyltransferase ALG9 (EC 2.4.1.259) (EC 2.4.1.261) (Asparagine-linked glycosylation protein 9) (Dol-P-Man:Man(6)GlcNAc(2)-PP-Dol alpha-1,2-mannosyltransferase) (Dol-P-Man:Man(8)GlcNAc(2)-PP-Dol alpha-1,2-mannosyltransferase) (r_4314)
   dolichyl D-mannosyl phosphate + G10597 <-> dolichyl phosphate + G00007  (er)
   Genes: A0A1D8PE04
   Note: added after new annotation (PR #142)

12. Dol-P-Man:Man(7)GlcNAc(2)-PP-Dol alpha-1,6-mannosyltransferase (EC 2.4.1.260) (Asparagine-linked glycosylation protein 12) (Dolichyl-P-Man:Man(7)GlcNAc(2)-PP-dolichyl-alpha-1,6-mannosyltransferase) (Extracellular mutant protein 39) (Mannosyltransferase ALG12) (r_4316)
   dolichyl D-mannosyl phosphate + G10596 <-> dolichyl phosphate + G10597  (er)
   Genes: Q5A5B6
   Note: added after new annotation (PR #142)

13. dolichyl beta-D-glucosyl phosphate:D-Man-alpha-(1->2)-D-Man-alpha-(1->2)-D-Man-alpha-(1->3)-[D-Man-alpha-(1->2)-D-Man-alpha-(1->3)-[D-Man-alpha-(1->2)-D-Man-alpha-(1->6)]-D-Man-alpha-(1->6)]-D-Man-beta-(1->4)-D-GlcNAc-beta-(1->4)-D-GlcNAc-diphosphodolichol alpha-1,3-glucosyltransferase (r_4320), EC 2.4.1.267
   H+ + Dolichyl beta-D-glucosyl phosphate + G00007 <-> dolichyl phosphate + G10598  (er)
   Genes: A0A1D8PTC1
   Note: added after new annotation (PR #142) | model.S(602,3681) curated (PR #222)

14. dolichyl beta-D-glucosyl phosphate:D-Glc-alpha-(1->3)-D-Man-alpha-(1->2)-D-Man-alpha-(1->2)-D-Man-alpha-(1->3)-[D-Man-alpha-(1->2)-D-Man-alpha-(1->3)-[D-Man-alpha-(1->2)-D-Man-alpha-(1->6)]-D-Man-alpha-(1->6)]-D-Man-beta-(1->4)-D-GlcNAc-beta-(1->4)-D-GlcNAc-diphosphodolichol alpha-1,3-glucosyltransferase (r_4321), EC 2.4.1.265
   H+ + Dolichyl beta-D-glucosyl phosphate + G10598 <-> dolichyl phosphate + G10599  (er)
   Genes: Q5AJD2
   Note: added after new annotation (PR #142) | model.S(602,3682) curated (PR #222)

15. UDPglucose:dolichyl-phosphate beta-D-glucosyltransferase (r_4328), EC 2.4.1.117
   dolichyl phosphate + UDP-D-glucose <-> 2 H+ + UDP + Dolichyl beta-D-glucosyl phosphate  (er)
   Genes: A0A1D8PSA5
   Note: added after new annotation (PR #142) | MetaNetX ID curated (PR #220) | model.S(602,3689) curated (PR #222)

16. Dolichyl-diphosphooligosaccharide--protein glycosyltransferase subunit STT3 (Oligosaccharyl transferase subunit STT3) (EC 2.4.99.18) (r_4240)
   Protein asparagine + G00008 <-> H+ + Dolichyl diphosphate + G00009  (er)
   Genes: Q5ALU8
   Note: added after new annotation (PR #142)

17. Mannosyl-oligosaccharide glucosidase (EC 3.2.1.106) (Processing A-glucosidase I) (Glucosidase I) (r_4241)
   H2O + G00009 <-> G00171 + D-glucose  (er)
   Genes: A0A1D8PMH9
   Note: added after new annotation (PR #142)

18. Glucosidase 2 subunit alpha (EC 3.2.1.84) (Alpha-glucosidase II subunit alpha) (Glucosidase II subunit alpha) (Reversal of TOR2 lethality protein 2) (r_4165)
   H2O + G00171 <-> D-glucose + G00010  (er)
   Genes: O74254 or Q5A4X3
   Note: added after new annotation (PR #142)

19. Glucosidase 2 subunit alpha (EC 3.2.1.84) (Alpha-glucosidase II subunit alpha) (Glucosidase II subunit alpha) (Reversal of TOR2 lethality protein 2) (r_4166)
   H2O + G00010 <-> D-glucose + G00011  (er)
   Genes: O74254 or Q5A4X3
   Note: added after new annotation (PR #142)

20. Endoplasmic reticulum mannosyl-oligosaccharide 1,2-alpha-mannosidase (EC 3.2.1.113) (ER alpha-1,2-mannosidase) (Man(9)-alpha-mannosidase) (r_4271), EC 3.2.1.-
   4 H2O + G00011 <-> G00012 + 4 D-mannose  (er)
   Genes: unknown gene
   Note: added after new annotation (PR #142)

21. alpha 1,2-mannosyloligosaccharide alpha-D-mannohydrolase (r_4272), EC 3.2.1.113, 3.2.1.-
   H2O + G00011 <-> G10694 + D-mannose  (er)
   Genes: unknown gene
   Note: added after new annotation (PR #142)

22. Initiation-specific alpha-1,6-mannosyltransferase (EC 2.4.1.232) (Outer chain elongation protein 1) (r_4242)
   GDP-alpha-D-mannose + G10694 <-> H+ + GDP + G01813  (er)
   Genes: Q5A4E3
   Note: added after new annotation (PR #142)

23. Alpha-1,3/1,6-mannosyltransferase ALG2 (EC 2.4.1.132) (EC 2.4.1.257) (Asparagine-linked glycosylation protein 2) (GDP-Man:Man(1)GlcNAc(2)-PP-Dol alpha-1,3-mannosyltransferase) (GDP-Man:Man(1)GlcNAc(2)-PP-dolichol mannosyltransferase) (GDP-Man:Man(2)GlcNAc(2)-PP-Dol alpha-1,6-mannosyltransferase) (r_4243)
   GDP-alpha-D-mannose + G00003 <-> H+ + GDP + G00004  (er)
   Genes: Q59LF2
   Note: added after new annotation (PR #142)

24. GDP-D-mannose:D-Man-alpha-(1->3)-D-Man-beta-(1->4)-D-GlcNAc-beta-(1->4)-D-GlcNAc-diphosphodolichol alpha-6-mannosyltransferase (r_4244), EC 2.4.1.132, 2.4.1.257
   GDP-alpha-D-mannose + G00004 <-> H+ + GDP + G00005  (er)
   Genes: Q59LF2
   Note: added after new annotation (PR #142)

25. GDP-mannose:glycolipid 1,2-alpha-D-mannosyltransferase (r_4310), EC 2.4.1.131
   2 GDP-alpha-D-mannose + G00005 <-> 2 H+ + 2 GDP + G10526  (er)
   Genes: Q59S72
   Note: added after new annotation (PR #142)

26. GDP-mannose:glycolipid 1,2-alpha-D-mannosyltransferase (r_4311), EC 2.4.1.131
   2 GDP-alpha-D-mannose + G10526 <-> 2 H+ + 2 GDP + G00006  (er)
   Genes: Q59S72
   Note: added after new annotation (PR #142)

Genes: Q59Q79, A0A1D8PJH3, A0A1D8PEA2, Q5A5N6, Q5ABE5, O74254, Q5A4X3, A0A1D8PI58, Q5ALU8, A0A1D8PMH9, Q5A4E3, Q59LF2, Q59VX6, Q59YV2, Q59S72, A0A1D8PE04, Q5A5B6, A0A1D8PTC1, Q5AJD2, A0A1D8PSA5